Metabolic pathways - Shewanella pealeana (part 6 of 9)
KEGG pathway spl01100
Organism: Shewanella pealeana (Prokaryotes > Bacteria > other Gammaproteobacteria > Shewanella)
The steps and any description are KEGG's general ones. This genome's genes are matched to them by orthology.

Acylglycerol degradation (module M00098, partly present):
3) 1-Acylglycerol <=> Glycerol. Reaction R01351. No gene is listed for this step.

UDP-Glc biosynthesis, Glc => UDP-Glc (module M00549, partly present):
1) alpha-D-Glucose <=> alpha-D-Glucose 6-phosphate. Reaction R01786 or R02189. No gene is listed for this step.
2) alpha-D-Glucose 6-phosphate <=> D-Glucose 1-phosphate. D-Glucose 1-phosphate <=> alpha-D-Glucose 6-phosphate (R00959, EC 5.4.2.2). Catalysed by phosphoglucomutase: Spea_2056.
3) D-Glucose 1-phosphate <=> UDP-glucose. UTP + D-Glucose 1-phosphate <=> Diphosphate + UDP-glucose (R00289, EC 2.7.7.9). Catalysed by UTP--glucose-1-phosphate uridylyltransferase: Spea_1447; UTP---glucose-1-phosphate uridylyltransferase: Spea_0300.

GDP-DDmanHep biosynthesis, sedoheptulose-7P => GDP-DDmanHep (module M01028, partly present):
1) Sedoheptulose 7-phosphate <=> D-glycero-alpha-D-manno-Heptose 7-phosphate (R09769, EC 5.3.1.28). Catalysed by D-sedoheptulose 7-phosphate isomerase: Spea_0250.
2) D-glycero-alpha-D-manno-Heptose 7-phosphate <=> D-glycero-alpha-D-manno-Heptose 1,7-bisphosphate. Reaction R09770. No gene is listed for this step.
3) D-glycero-alpha-D-manno-Heptose 1,7-bisphosphate <=> D-glycero-alpha-D-manno-Heptose 1-phosphate. D-glycero-alpha-D-manno-Heptose 1,7-bisphosphate + H2O <=> D-glycero-alpha-D-manno-Heptose 1-phosphate + Orthophosphate (R09771, EC 3.1.3.83). Catalysed by D-glycero-D-manno-heptose 1,7-bisphosphate phosphatase: Spea_1712.
4) D-glycero-alpha-D-manno-Heptose 1-phosphate <=> GDP-D-glycero-alpha-D-manno-heptose. Reaction R09772. No gene is listed for this step.

GDP-Man biosynthesis, Man => GDP-Man (module M01015, partly present):
1) D-Mannose <=> D-Mannose 6-phosphate. Reaction R01326. No gene is listed for this step.
2) D-Mannose 6-phosphate <=> D-Mannose 1-phosphate (R01818, EC 5.4.2.8). Catalysed by phosphomannomutase: Spea_2727.
3) D-Mannose 1-phosphate <=> GDP-mannose. GTP + D-Mannose 1-phosphate <=> Diphosphate + GDP-mannose (R00885, EC 2.7.7.13). Catalysed by mannose-1-phosphate guanylyltransferase: Spea_0300.

Further reactions:
3-Hydroxypropionyl-CoA <=> Propenoyl-CoA. 3-Hydroxypropionyl-CoA <=> Propenoyl-CoA + H2O (R03045, EC 4.2.1.17). Catalysed by enoyl-CoA hydratase: Spea_2136; 3-hydroxyacyl-CoA dehydrogenase / enoyl-CoA hydratase / 3-hydroxybutyryl-CoA epimerase: Spea_2598; 3-hydroxyacyl-CoA dehydrogenase / enoyl-CoA hydratase / 3-hydroxybutyryl-CoA epimerase / enoyl-CoA isomerase: Spea_0018.
Propenoyl-CoA <=> Propanoyl-CoA. Propanoyl-CoA + NADP+ <=> Propenoyl-CoA + NADPH + H+ (R00919, EC 1.3.1.-). Catalysed by acrylyl-CoA reductase (NADPH): Spea_3941.
2-Hydroxy-2,4-pentadienoate <=> 4-Hydroxy-2-oxopentanoate. 2-Hydroxy-2,4-pentadienoate + H2O <=> 4-Hydroxy-2-oxopentanoate (R02601, EC 4.2.1.80). Catalysed by 2-oxopent-4-enoate/cis-2-oxohex-4-enoate hydratase: Spea_2118.
4-Hydroxy-2-oxopentanoate <=> Pyruvate + Acetaldehyde. Acetaldehyde + Pyruvate <=> 4-Hydroxy-2-oxopentanoate (R00750, EC 4.1.3.39). Catalysed by 4-hydroxy-2-oxovalerate/4-hydroxy-2-oxohexanoate aldolase: Spea_2116.
Acetaldehyde <=> Acetyl-CoA. Acetaldehyde + CoA + NAD+ <=> Acetyl-CoA + NADH + H+ (R00228, EC 1.2.1.10). Catalysed by acetaldehyde dehydrogenase / alcohol dehydrogenase: Spea_2044; acetaldehyde/propanal dehydrogenase: Spea_2117.
2-Hydroxy-cis-hex-2,4-dienoate <=> 4-Hydroxy-2-oxohexanoic acid. 2-Hydroxy-cis-hex-2,4-dienoate + H2O <=> 4-Hydroxy-2-oxohexanoic acid (R05864, EC 4.2.1.132). Catalysed by 2-oxopent-4-enoate/cis-2-oxohex-4-enoate hydratase: Spea_2118.
4-Hydroxy-2-oxohexanoic acid <=> Pyruvate + Propanal. Propanal + Pyruvate <=> 4-Hydroxy-2-oxohexanoic acid (R05298, EC 4.1.3.43). Catalysed by 4-hydroxy-2-oxovalerate/4-hydroxy-2-oxohexanoate aldolase: Spea_2116.
Propanal <=> Propanoyl-CoA. Propanal + NAD+ + CoA <=> Propanoyl-CoA + NADH + H+ (R09097, EC 1.2.1.87). Catalysed by acetaldehyde/propanal dehydrogenase: Spea_2117.
3-Oxo-OPC8-CoA <=> OPC6-CoA. OPC6-CoA + Acetyl-CoA <=> CoA + 3-Oxo-OPC8-CoA (R07891, EC 2.3.1.16). Catalysed by acetyl-CoA acyltransferase: Spea_0017, Spea_2599.
3-Oxo-OPC6-CoA <=> OPC4-CoA. OPC4-CoA + Acetyl-CoA <=> CoA + 3-Oxo-OPC6-CoA (R07895, EC 2.3.1.16). Catalysed by acetyl-CoA acyltransferase: Spea_0017, Spea_2599.
3-Oxo-OPC4-CoA <=> (+)-7-Isojasmonic acid CoA. (+)-7-Isojasmonic acid CoA + Acetyl-CoA <=> CoA + 3-Oxo-OPC4-CoA (R07899, EC 2.3.1.16). Catalysed by acetyl-CoA acyltransferase: Spea_0017, Spea_2599.
2-Oxoglutarate <=> L-Glutamate. L-Glutamate + NADP+ + H2O <=> 2-Oxoglutarate + Ammonia + NADPH + H+ (R00248, EC 1.4.1.13, 1.4.1.4). Catalysed by glutamate dehydrogenase (NADP+): Spea_0527; glutamate synthase (NADPH) large chain: Spea_1013; glutamate synthase (NADPH) small chain: Spea_1012.
trans-Anhydromevalonate 5-phosphate <=> Isopentenyl phosphate. trans-Anhydromevalonate 5-phosphate <=> Isopentenyl phosphate + CO2 (R12895, EC 4.1.1.126). Catalysed by flavin prenyltransferase: Spea_0687.
Phosphoenolpyruvate <=> Pyruvate. ATP + Pyruvate <=> ADP + Phosphoenolpyruvate (R00200, EC 2.7.1.40). Catalysed by pyruvate kinase: Spea_2337.
5-Aminopentanoate <=> 5-Oxopentanoate. 5-Aminopentanoate + 2-Oxoglutarate <=> 5-Oxopentanoate + L-Glutamate (R02274, EC 2.6.1.48). Catalysed by 4-aminobutyrate aminotransferase / (S)-3-amino-2-methylpropionate transaminase / 5-aminovalerate transaminase: Spea_0952.
5-Oxopentanoate <=> Glutarate. 5-Oxopentanoate + NAD+ + H2O <=> Glutarate + NADH + H+ (R02401, EC 1.2.1.20). Catalysed by succinate-semialdehyde dehydrogenase / glutarate-semialdehyde dehydrogenase: Spea_0951.
L-Lysine <=> D-Lysine (R00460, EC 5.1.1.10). Catalysed by amino-acid racemase: Spea_0941.
Uridine <=> alpha-D-Ribose 1-phosphate. Uridine + Orthophosphate <=> Uracil + alpha-D-Ribose 1-phosphate (R01876, EC 2.4.2.2, 2.4.2.3). Catalysed by uridine phosphorylase: Spea_0460; purine/pyrimidine-nucleoside phosphorylase: Spea_3668.
Xylitol <=> D-Xylulose. Xylitol + NAD+ <=> D-Xylulose + NADH + H+ (R01896, EC 1.1.1.9). Catalysed by D-xylulose reductase: Spea_2286.
D-Xylulose <=> D-Xylulose 5-phosphate. ATP + D-Xylulose <=> ADP + D-Xylulose 5-phosphate (R01639, EC 2.7.1.17). Catalysed by xylulokinase: Spea_2285.
2-(1,2-Epoxy-1,2-dihydrophenyl)acetyl-CoA <=> 2-Oxepin-2(3H)-ylideneacetyl-CoA (R09837, EC 5.3.3.18). Catalysed by 2-(1,2-epoxy-1,2-dihydrophenyl)acetyl-CoA isomerase: Spea_2171.
3-Oxo-5,6-dehydrosuberyl-CoA <=> 5-Carboxy-2-pentenoyl-CoA. 3-Oxo-5,6-dehydrosuberyl-CoA + CoA <=> 5-Carboxy-2-pentenoyl-CoA + Acetyl-CoA (R09839, EC 2.3.1.223). Catalysed by 2-(1,2-epoxy-1,2-dihydrophenyl)acetyl-CoA isomerase: Spea_2171.
5-Carboxy-2-pentenoyl-CoA <=> (3S)-3-Hydroxyadipyl-CoA. 5-Carboxy-2-pentenoyl-CoA + H2O <=> (3S)-3-Hydroxyadipyl-CoA (R06942, EC 4.2.1.17). Catalysed by enoyl-CoA hydratase: Spea_2136; 3-hydroxyacyl-CoA dehydrogenase / enoyl-CoA hydratase / 3-hydroxybutyryl-CoA epimerase: Spea_2598; 3-hydroxyacyl-CoA dehydrogenase / enoyl-CoA hydratase / 3-hydroxybutyryl-CoA epimerase / enoyl-CoA isomerase: Spea_0018.
(3S)-3-Hydroxyadipyl-CoA <=> 3-Oxoadipyl-CoA. (3S)-3-Hydroxyadipyl-CoA + NAD+ <=> 3-Oxoadipyl-CoA + NADH + H+ (R06941, EC 1.1.1.35). Catalysed by 3-hydroxyacyl-CoA dehydrogenase / enoyl-CoA hydratase / 3-hydroxybutyryl-CoA epimerase: Spea_2598; 3-hydroxyacyl-CoA dehydrogenase / enoyl-CoA hydratase / 3-hydroxybutyryl-CoA epimerase / enoyl-CoA isomerase: Spea_0018.
3-Oxoadipyl-CoA <=> Succinyl-CoA. Succinyl-CoA + Acetyl-CoA <=> CoA + 3-Oxoadipyl-CoA (R00829, EC 2.3.1.16). Catalysed by acetyl-CoA acyltransferase: Spea_0017, Spea_2599.
Coproporphyrin III <=> Fe-coproporphyrin III. Fe-coproporphyrin III + 2 H+ <=> Coproporphyrin III + Fe2+ (R11329, EC 4.99.1.9). Catalysed by protoporphyrin/coproporphyrin ferrochelatase: Spea_1130, Spea_1529.
3-Hydroxy-L-kynurenine <=> 3-Hydroxyanthranilate. 3-Hydroxy-L-kynurenine + H2O <=> 3-Hydroxyanthranilate + L-Alanine (R02668, EC 3.7.1.3). Catalysed by kynureninase: Spea_3922.
Oxaloacetate <=> L-Aspartate. L-Aspartate + 2-Oxoglutarate <=> Oxaloacetate + L-Glutamate (R00355, EC 2.6.1.1). Catalysed by aspartate aminotransferase: Spea_2070.
Pyruvate <=> L-Alanine. L-Alanine + 2-Oxoglutarate <=> Pyruvate + L-Glutamate (R00258, EC 2.6.1.2). Catalysed by alanine-synthesizing transaminase: Spea_2048.
N-Acetyl-L-citrulline <=> L-Citrulline. N-Acetyl-L-citrulline + H2O <=> Acetate + L-Citrulline (R09107, EC 3.5.1.16). Catalysed by acetylornithine deacetylase: Spea_0226.
Anthraniloyl-CoA <=> 2-Methylquinolin-4-ol. Anthraniloyl-CoA + 2 Malonyl-CoA <=> 2-Methylquinolin-4-ol + 3 CO2 + 3 CoA (R12049, EC 2.3.1.-). Catalysed by acyl carrier protein: Spea_2493, Spea_3888, Spea_3889.
Indoleglycerol phosphate <=> Indole. Indoleglycerol phosphate <=> Indole + D-Glyceraldehyde 3-phosphate (R02340, EC 4.2.1.20). Catalysed by tryptophan synthase alpha chain: Spea_1585; tryptophan synthase beta chain: Spea_1586.
Acetate <=> Acetyl-CoA. ATP + Acetate + CoA <=> AMP + Diphosphate + Acetyl-CoA (R00235, EC 6.2.1.1). Catalysed by acetyl-CoA synthetase: Spea_2558.
5,10-Methylenetetrahydrofolate <=> 5-Methyltetrahydrofolate. 5-Methyltetrahydrofolate + NAD+ <=> 5,10-Methylenetetrahydrofolate + NADH + H+ (R07168, EC 1.5.1.54). Catalysed by methylenetetrahydrofolate reductase (NADH): Spea_0562.
Thiamin monophosphate <=> Thiamine. Thiamin monophosphate + H2O <=> Thiamine + Orthophosphate (R02135, EC 3.1.3.1, 3.1.3.100). Catalysed by alkaline phosphatase: Spea_0598, Spea_0989, Spea_1144, Spea_1145; ribosome biogenesis GTPase / thiamine phosphate phosphatase: Spea_1235, Spea_3548.
UDP-N-acetyl-alpha-D-glucosamine <=> UDP-2-acetamido-4-dehydro-2,6-dideoxyglucose. UDP-N-acetyl-alpha-D-glucosamine <=> UDP-2-acetamido-4-dehydro-2,6-dideoxyglucose + H2O (R10266, EC 4.2.1.135). Catalysed by UDP-N-acetylglucosamine 4,6-dehydratase: Spea_1416; UDP-N-acetylglucosamine 4,6-dehydratase: Spea_0046.
UDP-2-acetamido-4-dehydro-2,6-dideoxyglucose <=> UDP-2-acetamido-4-amino-2,4,6-trideoxy-alpha-D-glucose. UDP-2-acetamido-4-amino-2,4,6-trideoxy-alpha-D-glucose + 2-Oxoglutarate <=> UDP-2-acetamido-4-dehydro-2,6-dideoxyglucose + L-Glutamate (R04529, EC 2.6.1.34). Catalysed by UDP-4-amino-4,6-dideoxy-N-acetyl-beta-L-idosamine transaminase / UDP-N-acetylbacillosamine transaminase: Spea_0047.
UDP-2-acetamido-4-(D-alanylamino)-2,4,6-trideoxy-alpha-D-mannopyranose <=> 2-Acetamido-4-(D-alanylamino)-2,4,6-trideoxy-D-mannopyranose. UDP-2-acetamido-4-(D-alanylamino)-2,4,6-trideoxy-alpha-D-mannopyranose + H2O <=> 2-Acetamido-4-(D-alanylamino)-2,4,6-trideoxy-D-mannopyranose + UDP (R12559, EC 3.6.1.-). Catalysed by UDP-2,4-diacetamido-2,4,6-trideoxy-beta-L-gulopyranose hydrolase / UDP-2-acetamido-4-(D-alanylamino)-2,4,6-trideoxy-alpha-D-mannopyranose hydrolase: Spea_0051.
Maleic acid <=> Fumarate (R01087, EC 5.2.1.1). Catalysed by maleate isomerase: Spea_4076.
L-Threonine <=> 2-Oxobutanoate. L-Threonine <=> 2-Oxobutanoate + Ammonia (R00996, EC 4.3.1.19). Catalysed by threonine dehydratase: Spea_0349.
(Gal)1 (GlcNAc)2 (S)1 <=> (Gal)1 (GlcNAc)1 (S)1. G13074 + H2O <=> G01391 + N-Acetyl-D-glucosamine (R07809, EC 3.2.1.52). Catalysed by hexosaminidase: Spea_1100.
(Gal)1 (GlcNAc)2 (S)2 <=> (Gal)1 (GlcNAc)1 (S)1. G13073 + H2O <=> G01391 + N-Acetyl-D-glucosamine 6-sulfate (R07810, EC 3.2.1.52). Catalysed by hexosaminidase: Spea_1100.
L-Tryptophan <=> 7-Chloro-L-tryptophan. L-Tryptophan + FADH2 + Cl- + Oxygen + H+ <=> 7-Chloro-L-tryptophan + FAD + 2 H2O (R09570, EC 1.14.19.9). Catalysed by tryptophan 7-halogenase: Spea_1098.
N-Acetyl-D-mannosamine <=> N-Acetyl-D-mannosamine 6-phosphate. ATP + N-Acetyl-D-mannosamine <=> ADP + N-Acetyl-D-mannosamine 6-phosphate (R02705, EC 2.7.1.60). Catalysed by N-acylmannosamine kinase: Spea_1520.
Ammonia <=> L-Glutamine. ATP + L-Glutamate + Ammonia <=> ADP + Orthophosphate + L-Glutamine (R00253, EC 6.3.1.2). Catalysed by glutamine synthetase: Spea_0945, Spea_3916.
(2R)-3-Sulfolactate <=> 3-Sulfopyruvate. (2R)-3-Sulfolactate + NAD+ <=> 3-Sulfopyruvate + NADH + H+ (R07136, EC 1.1.1.37). Catalysed by malate dehydrogenase: Spea_0850.
D-Glyceraldehyde <=> D-Glycerate. D-Glyceraldehyde + H2O + Oxidized ferredoxin <=> D-Glycerate + H+ + Reduced ferredoxin (R08571, EC 1.2.7.5). Catalysed by aldehyde:ferredoxin oxidoreductase: Spea_0261.
3-Oxopropanoate <=> Acetyl-CoA. 3-Oxopropanoate + CoA + NAD+ <=> Acetyl-CoA + CO2 + NADH + H+ (R00705, EC 1.2.1.18, 1.2.1.27). Catalysed by malonate-semialdehyde dehydrogenase (acetylating) / methylmalonate-semialdehyde dehydrogenase: Spea_0935, Spea_2782.
3-Oxopropanoate <=> Acetyl-CoA. 3-Oxopropanoate + CoA + NADP+ <=> Acetyl-CoA + CO2 + NADPH + H+ (R00706, EC 1.2.1.18). Catalysed by malonate-semialdehyde dehydrogenase (acetylating) / methylmalonate-semialdehyde dehydrogenase: Spea_0935, Spea_2782.
O-Phospho-L-homoserine <=> L-Threonine. O-Phospho-L-homoserine + H2O <=> L-Threonine + Orthophosphate (R01466, EC 4.2.3.1). Catalysed by threonine synthase: Spea_1068.
Reduced FMN <=> FMN. Reduced FMN + NAD+ <=> FMN + NADH + H+ (R05705, EC 1.5.1.41). Catalysed by NAD(P)H-flavin reductase: Spea_0520.
5-Carboxymethyl-2-hydroxymuconate <=> 5-Carboxy-2-oxohept-3-enedioate (R04379, EC 5.3.3.10). Catalysed by 5-carboxymethyl-2-hydroxymuconate isomerase: Spea_1603.
D-Altronate <=> 2-Dehydro-3-deoxy-D-gluconate. D-Altronate <=> 2-Dehydro-3-deoxy-D-gluconate + H2O (R01540, EC 4.2.1.7). Catalysed by altronate dehydratase small subunit: Spea_3856; altronate dehydratase large subunit: Spea_3855.
1-Dephospho-KDO2-lipid A <=> 1-PEtN-KDO2-lipid A. Phosphatidylethanolamine + 1-Dephospho-KDO2-lipid A <=> Diacylglycerol + 1-PEtN-KDO2-lipid A (R12202, EC 2.7.8.43). Catalysed by lipid A ethanolaminephosphotransferase: Spea_2326.
4'-Dephosphorylated 1-PEtN-KDO-lipid A <=> H. pylori KDO-lipid A. 4'-Dephosphorylated 1-PEtN-KDO-lipid A + H2O <=> H. pylori KDO-lipid A + (R)-3-(Tetradecanoyloxy)hexadecanoic acid (R12204, EC 3.1.1.-). Catalysed by lipid A 3-O-deacylase: Spea_1241.
L-Serine <=> Pyruvate. L-Serine <=> Pyruvate + Ammonia (R00220, EC 4.3.1.17, 4.3.1.19). Catalysed by L-serine dehydratase: Spea_0772, Spea_1538; threonine dehydratase: Spea_0349.
8-Amino-7-(carboxyamino)nonanoate <=> Dethiobiotin. 8-Amino-7-(carboxyamino)nonanoate + ATP <=> Dethiobiotin + ADP + Orthophosphate (R12934, EC 6.3.3.3). Catalysed by dethiobiotin synthetase: Spea_1804.
S,S-Dimethyl-beta-propiothetin <=> Dimethyl sulfide + Acrylic acid (R02574, EC 4.4.1.3). Catalysed by dimethylpropiothetin dethiomethylase: Spea_3937.
1D-myo-Inositol 3-phosphate <=> myo-Inositol. 1D-myo-Inositol 3-phosphate + H2O <=> myo-Inositol + Orthophosphate (R01187, EC 3.1.3.25). Catalysed by myo-inositol-1(or 4)-monophosphatase: Spea_1484.
(S)-Malate <=> Pyruvate + CO2. (S)-Malate + NADP+ <=> Pyruvate + CO2 + NADPH + H+ (R00216, EC 1.1.1.40). Catalysed by malate dehydrogenase (oxaloacetate-decarboxylating)(NADP+): Spea_3774.
sn-Glycerol 3-phosphate <=> 1-Acyl-sn-glycerol 3-phosphate. sn-Glycerol 3-phosphate + Acyl-CoA <=> 1-Acyl-sn-glycerol 3-phosphate + CoA (R00851, EC 2.3.1.15). Catalysed by glycerol-3-phosphate O-acyltransferase: Spea_3996.
1-Acyl-sn-glycerol 3-phosphate <=> Phosphatidate. Phosphatidate + CoA <=> 1-Acyl-sn-glycerol 3-phosphate + Acyl-CoA (R02241, EC 2.3.1.51). Catalysed by 1-acyl-sn-glycerol-3-phosphate acyltransferase: Spea_3713.
(S)-1-Pyrroline-5-carboxylate <=> L-Proline. L-Proline + NAD+ <=> (S)-1-Pyrroline-5-carboxylate + NADH + H+ (R01248, EC 1.5.1.2). Catalysed by pyrroline-5-carboxylate reductase: Spea_1126.
3-(Methylthio)propanoyl-CoA <=> 3-(Methylthio)acryloyl-CoA. 3-(Methylthio)propanoyl-CoA + Acceptor <=> 3-(Methylthio)acryloyl-CoA + Reduced acceptor (R11130, EC 1.3.99.41). Catalysed by 3-(methylsulfanyl)propanoyl-CoA dehydrogenase: Spea_1852, Spea_2081.
Prephenate <=> 3-(4-Hydroxyphenyl)pyruvate. Prephenate + NAD+ <=> 3-(4-Hydroxyphenyl)pyruvate + CO2 + NADH + H+ (R01728, EC 1.3.1.12). Catalysed by chorismate mutase / prephenate dehydrogenase: Spea_1054.
Prephenate <=> L-Arogenate. Oxaloacetate + L-Arogenate <=> L-Aspartate + Prephenate (R01731, EC 2.6.1.57). Catalysed by aromatic-amino-acid transaminase: Spea_2228.
L-Ornithine <=> D-Ornithine (R00672, EC 5.1.1.10). Catalysed by amino-acid racemase: Spea_0941.
L-Arogenate <=> L-Phenylalanine. L-Arogenate <=> L-Phenylalanine + H2O + CO2 (R00691, EC 4.2.1.51). Catalysed by chorismate mutase / prephenate dehydratase: Spea_1059.
D-Glucose 1-phosphate <=> D-Glucose 6-phosphate (R08639, EC 5.4.2.2). Catalysed by phosphoglucomutase: Spea_2056.
UDP-alpha-D-galactose <=> UDP-alpha-D-galactofuranose (R00505, EC 5.4.99.9). Catalysed by UDP-galactopyranose mutase: Spea_0608.
Hexadecanoic acid <=> Palmitoyl-CoA. ATP + Hexadecanoic acid + CoA <=> AMP + Palmitoyl-CoA + Diphosphate (R01280, EC 6.2.1.3). Catalysed by long-chain-fatty-acid---CoA ligase: Spea_2448, Spea_3322, Spea_3882, Spea_4186.
D-Ribose 5-phosphate <=> 5-Phospho-alpha-D-ribose 1-diphosphate. ATP + D-Ribose 5-phosphate <=> AMP + 5-Phospho-alpha-D-ribose 1-diphosphate (R01049, EC 2.7.6.1). Catalysed by ribose-phosphate pyrophosphokinase: Spea_3130.
2-Oxoadipate <=> Glutaryl-CoA. 2-Oxoadipate + CoA + NAD+ <=> Glutaryl-CoA + CO2 + NADH + H+ (R01933, EC 1.2.1.-). Catalysed by dihydrolipoyl dehydrogenase: Spea_0421; 2-oxoglutarate dehydrogenase E2 component (dihydrolipoamide succinyltransferase): Spea_1789.
Malonyl-[acyl-carrier protein] + Hexadecanoyl-[acp] <=> 3-Oxostearoyl-[acp]. Hexadecanoyl-[acp] + Malonyl-[acyl-carrier protein] <=> 3-Oxostearoyl-[acp] + Acyl-carrier protein + CO2 (R07762, EC 2.3.1.179, 2.3.1.41). Catalysed by 3-oxoacyl-[acyl-carrier-protein] synthase I: Spea_1606, Spea_3900; 3-oxoacyl-[acyl-carrier-protein] synthase II: Spea_2492, Spea_3903.
3-Oxostearoyl-[acp] <=> (3R)-3-Hydroxyoctadecanoyl-[acyl-carrier protein]. 3-Oxostearoyl-[acp] + NADPH + H+ <=> (3R)-3-Hydroxyoctadecanoyl-[acyl-carrier protein] + NADP+ (R07763, EC 1.1.1.100). Catalysed by 3-oxoacyl-[acyl-carrier protein] reductase: Spea_2148, Spea_2168, Spea_2494, Spea_2777, Spea_3902.
(3R)-3-Hydroxyoctadecanoyl-[acyl-carrier protein] <=> (2E)-Octadecenoyl-[acp]. (3R)-3-Hydroxyoctadecanoyl-[acyl-carrier protein] <=> (2E)-Octadecenoyl-[acp] + H2O (R07764, EC 2.3.1.-, 4.2.1.-). Catalysed by 3-hydroxyacyl-[acyl-carrier-protein] dehydratase: Spea_2874.
Retinol <=> Retinal. Retinol + NAD+ <=> Retinal + NADH + H+ (R02124, EC 1.1.1.1). Catalysed by S-(hydroxymethyl)glutathione dehydrogenase / alcohol dehydrogenase: Spea_0269, Spea_3021.
CoA <=> Acyl-carrier protein. CoA + Apo-[acyl-carrier protein] <=> Adenosine 3',5'-bisphosphate + Acyl-carrier protein (R01625, EC 2.7.8.7, 2.7.8.-). Catalysed by holo-[acyl-carrier protein] synthase: Spea_1041; 4'-phosphopantetheinyl transferase: Spea_2905.
Acyl-carrier protein <=> Pantetheine 4'-phosphate. Acyl-carrier protein + H2O <=> Pantetheine 4'-phosphate + Apo-[acyl-carrier protein] (R01623, EC 3.1.4.14). Catalysed by acyl carrier protein phosphodiesterase: Spea_1468.
Pantetheine 4'-phosphate <=> Dephospho-CoA. Dephospho-CoA + H2O <=> Pantetheine 4'-phosphate + AMP (R03036, EC 3.6.1.9). Catalysed by nucleoside triphosphate diphosphatase: Spea_1183.
Acetoacetyl-CoA <=> Acetoacetate. Succinyl-CoA + Acetoacetate <=> Succinate + Acetoacetyl-CoA (R00410, EC 2.8.3.5). Catalysed by 3-oxoacid CoA-transferase subunit A: Spea_2803; 3-oxoacid CoA-transferase subunit B: Spea_2804.
(S)-3-Hydroxybutanoyl-CoA <=> (R)-3-Hydroxybutanoyl-CoA (R03276, EC 5.1.2.3). Catalysed by 3-hydroxyacyl-CoA dehydrogenase / enoyl-CoA hydratase / 3-hydroxybutyryl-CoA epimerase: Spea_2598; 3-hydroxyacyl-CoA dehydrogenase / enoyl-CoA hydratase / 3-hydroxybutyryl-CoA epimerase / enoyl-CoA isomerase: Spea_0018.
(R)-3-Hydroxybutanoyl-CoA <=> Poly-beta-hydroxybutyrate. n (R)-3-Hydroxybutanoyl-CoA <=> Poly-beta-hydroxybutyrate + n CoA (R04254, EC 2.3.1.304). Catalysed by poly[(R)-3-hydroxyalkanoate] polymerase subunit PhaC: Spea_1752.
Crotonoyl-CoA <=> Butanoyl-CoA. Butanoyl-CoA + NAD+ <=> Crotonoyl-CoA + NADH + H+ (R01171, EC 1.3.1.44). Catalysed by enoyl-[acyl-carrier protein] reductase / trans-2-enoyl-CoA reductase (NAD+): Spea_2676.
3-Oxopropanoate <=> beta-Alanine. L-Alanine + 3-Oxopropanoate <=> Pyruvate + beta-Alanine (R00907, EC 2.6.1.18). Catalysed by beta-alanine--pyruvate transaminase: Spea_0936.
3-Oxopropanoate <=> beta-Alanine. beta-Alanine + 2-Oxoglutarate <=> 3-Oxopropanoate + L-Glutamate (R00908, EC 2.6.1.19). Catalysed by 4-aminobutyrate aminotransferase / (S)-3-amino-2-methylpropionate transaminase / 5-aminovalerate transaminase: Spea_0952.
Propanoyl-CoA <=> Propanoyl phosphate. Propanoyl-CoA + Orthophosphate <=> Propanoyl phosphate + CoA (R00921, EC 2.3.1.8). Catalysed by phosphate acetyltransferase: Spea_1668.
Propanoyl-CoA <=> 2-Methylacetoacetyl-CoA. Propanoyl-CoA + Acetyl-CoA <=> CoA + 2-Methylacetoacetyl-CoA (R00927, EC 2.3.1.16). Catalysed by acetyl-CoA acyltransferase: Spea_0017, Spea_2599.
Propanoyl-CoA <=> Enzyme N6-(S-propyldihydrolipoyl)lysine. Propanoyl-CoA + Enzyme N6-(dihydrolipoyl)lysine <=> CoA + Enzyme N6-(S-propyldihydrolipoyl)lysine (R10998, EC 2.3.1.168). Catalysed by 2-oxoisovalerate dehydrogenase E2 component (dihydrolipoyl transacylase): Spea_2244.
2,5-Dichloro-4-oxohex-2-enedioate <=> 2,5-Dichloro-carboxymethylenebut-2-en-4-olide. 2,5-Dichloro-carboxymethylenebut-2-en-4-olide + H2O <=> 2,5-Dichloro-4-oxohex-2-enedioate (R06835, EC 3.1.1.45). Catalysed by carboxymethylenebutenolidase: Spea_0743.
Succinate <=> Fumarate. Succinate + 2 Ferricytochrome c <=> Fumarate + 2 Ferrocytochrome c (R13137, EC 1.3.2.4). Catalysed by fumarate reductase (cytochrome): Spea_0722.
L-Glutamate <=> L-Glutamine. L-Glutamine + H2O <=> L-Glutamate + Ammonia (R00256, EC 3.5.1.2, 6.3.5.5). Catalysed by glutaminase: Spea_1111; carbamoyl-phosphate synthase large subunit: Spea_3074; carbamoyl-phosphate synthase small subunit: Spea_3075.
L-Glutamate <=> D-Glutamate (R00260, EC 5.1.1.3). Catalysed by glutamate racemase: Spea_0165.
2-Oxoglutarate <=> L-Glutamate. 2 L-Glutamate + NADP+ <=> L-Glutamine + 2-Oxoglutarate + NADPH + H+ (R00114, EC 1.4.1.13). Catalysed by glutamate synthase (NADPH) large chain: Spea_1013; glutamate synthase (NADPH) small chain: Spea_1012.
L-Glutamate <=> (S)-1-Pyrroline-5-carboxylate. (S)-1-Pyrroline-5-carboxylate + NAD+ + 2 H2O <=> L-Glutamate + NADH + H+ (R00707, EC 1.2.1.88). Catalysed by RHH-type transcriptional regulator, proline utilization regulon repressor / proline dehydrogenase / delta 1-pyrroline-5-carboxylate dehydrogenase: Spea_3490.
2-Oxoglutarate <=> L-Glutamate. L-Glutamate + NAD+ + H2O <=> 2-Oxoglutarate + Ammonia + NADH + H+ (R00243, EC 1.4.1.2). Catalysed by glutamate dehydrogenase: Spea_1942.
(4R)-4-Hydroxy-2-oxoglutarate <=> L-erythro-4-Hydroxyglutamate. L-erythro-4-Hydroxyglutamate + 2-Oxoglutarate <=> (4R)-4-Hydroxy-2-oxoglutarate + L-Glutamate (R05052, EC 2.6.1.1). Catalysed by aspartate aminotransferase: Spea_2070.
L-erythro-4-Hydroxyglutamate <=> L-1-Pyrroline-3-hydroxy-5-carboxylate. L-1-Pyrroline-3-hydroxy-5-carboxylate + NAD+ + 2 H2O <=> L-erythro-4-Hydroxyglutamate + NADH + H+ (R04444, EC 1.2.1.88). Catalysed by RHH-type transcriptional regulator, proline utilization regulon repressor / proline dehydrogenase / delta 1-pyrroline-5-carboxylate dehydrogenase: Spea_3490.
L-erythro-4-Hydroxyglutamate <=> L-1-Pyrroline-3-hydroxy-5-carboxylate. L-1-Pyrroline-3-hydroxy-5-carboxylate + NADP+ + 2 H2O <=> L-erythro-4-Hydroxyglutamate + NADPH + H+ (R04445, EC 1.2.1.88). Catalysed by RHH-type transcriptional regulator, proline utilization regulon repressor / proline dehydrogenase / delta 1-pyrroline-5-carboxylate dehydrogenase: Spea_3490.
L-erythro-4-Hydroxyglutamate <=> L-4-Hydroxyglutamate semialdehyde. L-erythro-4-Hydroxyglutamate + NADH + H+ <=> L-4-Hydroxyglutamate semialdehyde + NAD+ + H2O (R05051, EC 1.2.1.88). Catalysed by RHH-type transcriptional regulator, proline utilization regulon repressor / proline dehydrogenase / delta 1-pyrroline-5-carboxylate dehydrogenase: Spea_3490.
L-Serine + Glyoxylate <=> Glycine + Hydroxypyruvate. L-Serine + Pyruvate <=> Hydroxypyruvate + L-Alanine (R00585, EC 2.6.1.51). Catalysed by alanine-glyoxylate transaminase / serine-glyoxylate transaminase / serine-pyruvate transaminase: Spea_0350.
Pyridoxine <=> Pyridoxine phosphate. ATP + Pyridoxine <=> ADP + Pyridoxine phosphate (R01909, EC 2.7.1.35). Catalysed by pyridoxine kinase: Spea_3913.
Glycine <=> L-2-Amino-3-oxobutanoic acid. Acetyl-CoA + Glycine <=> CoA + L-2-Amino-3-oxobutanoic acid (R00371, EC 2.3.1.29). Catalysed by glycine C-acetyltransferase: Spea_0107.
Glycine <=> L-Threonine. L-Threonine <=> Glycine + Acetaldehyde (R00751, EC 4.1.2.48). Catalysed by threonine aldolase: Spea_1142, Spea_2205.
L-Threonine <=> L-2-Amino-3-oxobutanoic acid. L-Threonine + NAD+ <=> L-2-Amino-3-oxobutanoic acid + NADH + H+ (R01465, EC 1.1.1.103). Catalysed by threonine 3-dehydrogenase: Spea_0106.
Ammonia <=> Hydroxylamine. Ammonia + NAD+ + H2O <=> Hydroxylamine + NADH + H+ (R00143, EC 1.7.99.1). Catalysed by hydroxylamine reductase: Spea_1055.
alpha-Aminopropiononitrile <=> Alanine. alpha-Aminopropiononitrile + 2 H2O <=> Alanine + Ammonia (R03542, EC 3.5.5.1). Catalysed by nitrilase: Spea_2863.
gamma-Amino-gamma-cyanobutanoate <=> Glutamate. gamma-Amino-gamma-cyanobutanoate + 2 H2O <=> Glutamate + Ammonia (R01887, EC 3.5.5.1). Catalysed by nitrilase: Spea_2863.
Acetate <=> Acetyl adenylate. ATP + Acetate <=> Diphosphate + Acetyl adenylate (R00316, EC 6.2.1.1). Catalysed by acetyl-CoA synthetase: Spea_2558.
Acetyl adenylate <=> Acetyl-CoA. Acetyl adenylate + CoA <=> AMP + Acetyl-CoA (R00236, EC 6.2.1.1). Catalysed by acetyl-CoA synthetase: Spea_2558.
Acetaldehyde <=> Acetate. Acetaldehyde + NADP+ + H2O <=> Acetate + NADPH + H+ (R00711, EC 1.2.1.-). Catalysed by aldehyde dehydrogenase: Spea_3942.
Acetyl phosphate <=> Acetate. Acetyl phosphate + H2O <=> Acetate + Orthophosphate (R00317, EC 3.6.1.7). Catalysed by acylphosphatase: Spea_1541.
Pyruvate <=> Acetyl-CoA. Pyruvate + CoA + NAD+ <=> Acetyl-CoA + CO2 + NADH + H+ (R00209, EC 1.2.1.104). Catalysed by pyruvate dehydrogenase E1 component: Spea_0419; dihydrolipoyl dehydrogenase: Spea_0421; pyruvate dehydrogenase E2 component (dihydrolipoyllysine-residue acetyltransferase): Spea_0420.
Pyruvate <=> Acetyl-CoA. Acetyl-CoA + Formate <=> CoA + Pyruvate (R00212, EC 2.3.1.54). Catalysed by formate C-acetyltransferase: Spea_1672.
Pyruvate <=> (R)-Lactate. (R)-Lactate + Acceptor <=> Pyruvate + Reduced acceptor (R00297, EC 1.1.99.6). Catalysed by D-lactate dehydrogenase: Spea_2995.
Pyruvate <=> (R)-Lactate. (R)-Lactate + NAD+ <=> Pyruvate + NADH + H+ (R00704, EC 1.1.1.28). Catalysed by D-lactate dehydrogenase: Spea_0742.
Pyruvate <=> L-Cysteine. L-Cysteine + H2O <=> Hydrogen sulfide + Pyruvate + Ammonia (R00782, EC 4.4.1.13). Catalysed by cysteine-S-conjugate beta-lyase: Spea_2520.
L-Cystine <=> Thiocysteine. L-Cystine + H2O <=> Pyruvate + Ammonia + Thiocysteine (R02408, EC 4.4.1.13). Catalysed by cysteine-S-conjugate beta-lyase: Spea_2520.
L-Cysteate <=> 3-Sulfopyruvate. L-Cysteate + 2-Oxoglutarate <=> 3-Sulfopyruvate + L-Glutamate (R02433, EC 2.6.1.1). Catalysed by aspartate aminotransferase: Spea_2070.
L-Cysteate <=> Pyruvate. L-Cysteate + H2O <=> Pyruvate + HSO3- + Ammonia (R07634, EC 4.4.1.25). Catalysed by L-cysteate sulfo-lyase: Spea_4164.
D-Alanine <=> D-Alanyl-D-alanine. ATP + 2 D-Alanine <=> ADP + Orthophosphate + D-Alanyl-D-alanine (R01150, EC 6.3.2.4). Catalysed by D-alanine-D-alanine ligase: Spea_2422.
L-Cysteine <=> D-Cysteine (R00903, EC 5.1.1.10). Catalysed by amino-acid racemase: Spea_0941.
